Anaplerotic Reactions in Escherichia coli str. K-12 substr. MG1655
Subsystem of pMeOH (Rodri-rf/Metabolic_engineering_weird_tests), a genome-scale metabolic model of Escherichia coli str. K-12 substr. MG1655. It holds 8 reactions and 10 genes.
The model file names no subsystems; reactions are grouped by the subsystem or pathway that their identifiers have in BiGG, VMH, KEGG or MetaCyc, so a group may be only a fragment of its pathway.

1. Inorganic diphosphatase, EC 3.6.1.1
   H2O + Diphosphate → H+ + 2 Phosphate  (cytosol)
   Genes: umpG or ppx or ppa

2. Isocitrate lyase, EC 4.1.3.1
   Isocitrate → Glyoxylate + Succinate  (cytosol)
   Genes: aceA

3. Malate synthase, EC 2.3.3.9
   Acetyl-CoA + Glyoxylate + H2O → CoA + H+ + L-Malate  (cytosol)
   Genes: aceB or glcB

4. Malic enzyme (NAD), EC 1.1.1.38, 1.1.1.39
   L-Malate + NAD+ → CO2 + NADH + Pyruvate  (cytosol)
   Genes: maeA

5. Malic enzyme (NADP), EC 1.1.1.40
   L-Malate + NADP+ → CO2 + NADPH + Pyruvate  (cytosol)
   Genes: maeB

6. Inorganic triphosphatase, EC 3.6.1.25
   H2O + Inorganic triphosphate → H+ + Phosphate + Diphosphate  (cytosol)
   Genes: ppx or umpG

7. Phosphoenolpyruvate carboxykinase, EC 4.1.1.49
   ATP + Oxaloacetate → ADP + CO2 + Phosphoenolpyruvate  (cytosol)
   Genes: pck

8. Phosphoenolpyruvate carboxylase, EC 4.1.1.31
   CO2 + H2O + Phosphoenolpyruvate → H+ + Oxaloacetate + Phosphate  (cytosol)
   Genes: ppc